Fatty acid biosynthesis in Vulcanisaeta moutnovskia (strain 768-28)
Subsystem of Path2Models BMID000000142001, a genome-scale metabolic model of Vulcanisaeta moutnovskia (strain 768-28). It holds 11 reactions and 10 genes.
The model assigns no subsystems; reactions are grouped by the KEGG pathway of their KEGG reaction, so a group may be only a fragment of its pathway. Arrows are two-way because the pipeline did not curate directions.

- H(+) + 3-Oxostearoyl-[acp] + NADPH <-> 3-Hydroxyoctadecanoyl-[acp] + NADP(+) in the intracellular. R07763 (EC 1.1.1.100), encoded by VMUT_RS01760 or VMUT_RS04145 or VMUT_RS04265 or VMUT_RS05020.
- H(+) + 3-oxopalmitoyl-[acyl-carrier protein] + NADPH <-> (3R)-3-Hydroxypalmitoyl-[acyl-carrier protein] + NADP(+) in the intracellular. (3R)-3-Hydroxypalmitoyl-[acyl-carrier-protein]:NADP+ oxidoreductase (EC 1.1.1.100, 2.3.1.85, 2.3.1.86), encoded by VMUT_RS01760 or VMUT_RS04145 or VMUT_RS04265 or VMUT_RS05020.
- H(+) + 3-Oxotetradecanoyl-[acp] + NADPH <-> (3R)-3-Hydroxytetradecanoyl-[acyl-carrier protein] + NADP(+) in the intracellular. (3R)-3-Hydroxytetradecanoyl-[acyl-carrier-protein]:NADP+ oxidoreductase (EC 1.1.1.100, 2.3.1.85, 2.3.1.86), encoded by VMUT_RS01760 or VMUT_RS04145 or VMUT_RS04265 or VMUT_RS05020.
- H(+) + 3-Oxododecanoyl-[acp] + NADPH <-> (R)-3-Hydroxydodecanoyl-[acp] + NADP(+) in the intracellular. (3R)-3-Hydroxydodecanoyl-[acyl-carrier-protein]:NADP+ oxidoreductase (EC 1.1.1.100, 2.3.1.85, 2.3.1.86), encoded by VMUT_RS01760 or VMUT_RS04145 or VMUT_RS04265 or VMUT_RS05020.
- H(+) + 3-Oxodecanoyl-[acp] + NADPH <-> (3R)-3-Hydroxydecanoyl-[acyl-carrier protein] + NADP(+) in the intracellular. (3R)-3-Hydroxydecanoyl-[acyl-carrier-protein]:NADP+ oxidoreductase (EC 1.1.1.100, 2.3.1.85, 2.3.1.86), encoded by VMUT_RS01760 or VMUT_RS04145 or VMUT_RS04265 or VMUT_RS05020.
- H(+) + 3-Oxooctanoyl-[acp] + NADPH <-> (3R)-3-Hydroxyoctanoyl-[acyl-carrier protein] + NADP(+) in the intracellular. (3R)-3-Hydroxyoctanoyl-[acyl-carrier-protein]:NADP+ oxidoreductase (EC 1.1.1.100, 2.3.1.85, 2.3.1.86), encoded by VMUT_RS01760 or VMUT_RS04145 or VMUT_RS04265 or VMUT_RS05020.
- H(+) + 3-Oxohexanoyl-[acp] + NADPH <-> (R)-3-Hydroxyhexanoyl-[acp] + NADP(+) in the intracellular. (3R)-3-Hydroxyhexanoyl-[acyl-carrier-protein]:NADP+ oxidoreductase (EC 1.1.1.100, 2.3.1.85, 2.3.1.86), encoded by VMUT_RS01760 or VMUT_RS04145 or VMUT_RS04265 or VMUT_RS05020.
- H(+) + acetoacetyl-[acyl-carrier protein] + NADPH <-> NADP(+) + (3R)-3-Hydroxybutanoyl-[acyl-carrier protein] in the intracellular. (3R)-3-Hydroxybutanoyl-[acyl-carrier protein]:NADP+ oxidoreductase (EC 1.1.1.100, 2.3.1.85, 2.3.1.86), encoded by VMUT_RS01760 or VMUT_RS04145 or VMUT_RS04265 or VMUT_RS05020.
- CoA + acetyl-[acyl-carrier protein] <-> acetyl-CoA(4-) + holo-[acyl-carrier protein] in the intracellular. acetyl-CoA:[acyl-carrier-protein] S-acetyltransferase (EC 2.3.1.179, 2.3.1.180, 2.3.1.38, 2.3.1.41, 2.3.1.85, 2.3.1.86), encoded by VMUT_RS00135.
- acetyl-[acyl-carrier protein] + carboxyacetyl-[acyl-carrier protein] <-> acetoacetyl-[acyl-carrier protein] + CO(2) + holo-[acyl-carrier protein] in the intracellular. Acyl-[acyl-carrier-protein]:malonyl-[acyl-carrier-protein] C-acyltransferase (decarboxylating) (EC 2.3.1.179, 2.3.1.180, 2.3.1.41, 2.3.1.85, 2.3.1.86), encoded by VMUT_RS00135.
- diphosphate(3-) + AMP + palmitoyl-CoA <-> palmitate + CoA + ATP in the intracellular. Palmitate:CoA ligase (AMP-forming) (EC 6.2.1.12, 6.2.1.3), encoded by VMUT_RS06635 or MetaCyc_GHEG_25_MONOMER or MetaCyc_GHEG_695_MONOMER or MetaCyc_GHEG_1309_MONOMER or MetaCyc_GHEG_2296_MONOMER.

Genes: VMUT_RS01760, VMUT_RS04145, VMUT_RS04265, VMUT_RS05020, VMUT_RS00135, VMUT_RS06635, MetaCyc_GHEG_25_MONOMER, MetaCyc_GHEG_695_MONOMER, MetaCyc_GHEG_1309_MONOMER, MetaCyc_GHEG_2296_MONOMER